Pathway: ABC transporters - Vibrio cholerae O1 2010EL-1786
KEGG pathway vce02010
Organism: Vibrio cholerae O1 2010EL-1786 (Prokaryotes > Bacteria > other Gammaproteobacteria > Vibrio)
Derived from the reference map by orthology, which does not show that the pathway is active here.
Class: Environmental Information Processing > Membrane transport

The ATP-binding cassette (ABC) transporters form one of the largest known protein families, and are widespread in bacteria, archaea, and eukaryotes. They couple ATP hydrolysis to active transport of a wide variety of substrates such as ions, sugars, lipids, sterols, peptides, proteins, and drugs. The structure of a prokaryotic ABC transporter usually consists of three components; typically two integral membrane proteins each having six transmembrane segments, two peripheral proteins that bind and hydrolyze ATP, and a periplasmic (or lipoprotein) substrate-binding protein. Many of the genes for the three components form operons as in fact observed in many bacterial and archaeal genomes. On the other hand, in a typical eukaryotic ABC transporter, the membrane spanning protein and the ATP-binding protein are fused, forming a multi-domain protein with the membrane-spanning domain (MSD) and the nucleotide-binding domain (NBD).

[Interactions and regulation (reference wiring, genes placed by orthology)]
* Sulfate/Thiosulfate is linked to the complex of cysA + cysW + Vch1786_I2845 [cysU] + cysP (relation type not given).
* Orthophosphate is linked to the complex of Vch1786_I0234 [pstB]/Vch1786_II0867 [pstB] + Vch1786_I0233 [pstA]/Vch1786_II0866 [pstA] + Vch1786_I0232 [pstC]/Vch1786_II0865 [pstC] + pstS/Vch1786_I0229 [pstS]/Vch1786_II0497 [pstS] (relation type not given).
* Tungstate is linked to the complex of Vch1786_I1023 [tupC] + Vch1786_I1022 [tupB] + Vch1786_I1021 [tupA] (relation type not given).
* Lipopolysaccharide is linked to the complex of rfbI + rfbH (relation type not given).
* L-Arginine is linked to the complex of artP + artQ + artM + artI (relation type not given).
* Spermidine/Putrescine is linked to the complex of potA + potB + potC + Vch1786_I0207 [potD] group (Vch1786_I0207 [potD], Vch1786_I0924 [potD], Vch1786_I0925 [potD], Vch1786_II0795 [potD]) (relation type not given).
* Thiamine is linked to the complex of Vch1786_I2033 [thiQ] + thiP + tbpA (relation type not given).
* Fe3+ is linked to the complex of fbpC/Vch1786_II0287 [afuC] + fbpB/Vch1786_II0286 [afuB]/Vch1786_II0370 [afuB] + fbpA/Vch1786_II0288 [afuA]/Vch1786_II0369 [afuA] (relation type not given).
* Molybdate is linked to the complex of modC + modB + modA (relation type not given).
* L-Amino acid is linked to the complex of Vch1786_I0860 [aapP] + Vch1786_I0861 [aapM] + Vch1786_I0862 [aapQ] + Vch1786_I0863 [aapJ] (relation type not given).
* Lipoprotein is linked to the complex of Vch1786_I1374 [lolD] + Vch1786_I1373 [lolC_E_F]/Vch1786_I1375 [lolC_E_F] (relation type not given).
* L-Arginine/L-Ornithine is linked to the complex of Vch1786_I1356 [aotP] + Vch1786_I1354 [aotQ] + Vch1786_I1353 [aotM] + Vch1786_I1355 [aotJ] (relation type not given).
* S-Methyl-L-cysteine is linked to the complex of Vch1786_I2404 [yxeO] + Vch1786_I2403 [yxeN] + Vch1786_I2402 [yxeM] (relation type not given).
* Lipopolysaccharide is linked to the complex of Vch1786_I2024 [lptB] + Vch1786_I1995 [lptG] + Vch1786_I1996 [lptF] (relation type not given).
* Heme is linked to the complex of ccmA + ccmB + ccmC (relation type not given).
* Maltose/Maltodextrin is linked to the complex of Vch1786_II0633 [malK] + malG + malF + malE (relation type not given).
* Galactose oligosaccharide/Cyclomaltodextrin/Maltodextrin is linked to Vch1786_II0633 [malK] (relation type not given).
* Melibiose/Raffinose/Isomaltotriose is linked to Vch1786_II0720 [msmE] (relation type not given).
* Mannitol/D-Sorbitol is linked to Vch1786_II0633 [malK] (relation type not given).
* D-Methionine is linked to the complex of metN + Vch1786_I0412 [metI] + metQ (relation type not given).
* Oligopeptide is linked to the complex of oppF/Vch1786_II0664 [oppF] + oppD/Vch1786_II0664 [oppF] + oppC + oppB + oppA (relation type not given).
* alpha,alpha-Trehalose/Maltose is linked to Vch1786_II0633 [malK] (relation type not given).
* Phospholipid is linked to the complex of Vch1786_I2016 [mlaF] + Vch1786_I2015 [mlaE] + Vch1786_I2013 [mlaC] + Vch1786_I2014 [mlaD] + Vch1786_I2012 [mlaB] (relation type not given).
* Vitamin B12 is linked to the complex of Vch1786_I0749 [btuD] + Vch1786_I0748 [btuC] + Vch1786_I1870 [btuF] (relation type not given).
* Coelichelin/Fe-enterobactin is linked to the complex of viuP + viuD + viuC + viuG (relation type not given).
* Fe(III)hydroxamate is linked to the complex of Vch1786_I2484 [fhuD] + Vch1786_I2485 [fhuB] + Vch1786_I2483 [fhuC] (relation type not given).
* Zinc cation is linked to the complex of znuC + Vch1786_I1576 [znuB] + znuA (relation type not given).
* Methyl beta-D-galactoside is linked to the complex of mglA + mglC + mglB (relation type not given).
* AI-2/D-Ribose/D-Xylose is linked to the complex of rbsA + rbsC + rbsB (relation type not given).
* sn-Glycerol 3-phosphate is linked to the complex of ugpC + ugpE + Vch1786_I1049 [ugpA] + ugpB (relation type not given).

[Genes]
* fbpA (Vch1786_I0016): iron(III) ABC transporter, periplasmic iron-compound-binding protein [K02012]
* fbpB (Vch1786_I0017): iron(III) ABC transporter, permease protein [K02011]
* fbpC (Vch1786_I0018): iron(III) ABC transporter, ATP-binding protein [K02010; EC 7.2.2.7]
* Vch1786_I0207: spermidine/putrescine transport system substrate-binding protein [K11069]
* Vch1786_I0229: phosphate transport system substrate-binding protein [K02040]
* Vch1786_I0232: phosphate transport system permease protein [K02037]
* Vch1786_I0233: phosphate transport system permease protein [K02038]
* Vch1786_I0234: phosphate transport system ATP-binding protein [K02036; EC 7.3.2.1]
* viuP (Vch1786_I0282): iron-enterobactin transporter periplasmic binding protein [K23185]
* viuD (Vch1786_I0283): vibriobactin and enterobactin ABC transporter, permease protein [K23186]
* viuG (Vch1786_I0284): vibriobactin and enterobactin ABC transporter, permease protein [K23187]
* viuC (Vch1786_I0285): vibriobactin and enterobactin ABC transporter, ATP-binding protein [K23188; EC 7.2.2.17, 7.2.2.-]
* metQ (Vch1786_I0411): DL-methionine transporter substrate-binding subunit [K02073]
* Vch1786_I0412: D-methionine transport system permease protein [K02072]
* metN (Vch1786_I0413): DL-methionine transporter ATP-binding subunit [K02071]
* oppA (Vch1786_I0595): oligopeptide ABC transporter, periplasmic oligopeptide-binding protein [K15580]
* oppB (Vch1786_I0596): oligopeptide transporter permease [K15581]
* oppC (Vch1786_I0597): oligopeptide ABC transporter, permease protein [K15582]
* oppD (Vch1786_I0598): oligopeptide transporter ATP-binding component [K15583]
* oppF (Vch1786_I0599): oligopeptide ABC transporter, ATP-binding protein [K10823]
* Vch1786_I0684: ATP-binding cassette, subfamily C, bacterial CydC [K16012]
* cydD (Vch1786_I0685): cysteine/glutathione ABC transporter membrane/ATP-binding component [K16013]
* Vch1786_I0748: vitamin B12 transport system permease protein [K06073]
* Vch1786_I0749: vitamin B12 transport system ATP-binding protein [K06074; EC 7.6.2.8]
* mglB (Vch1786_I0826): galactoside ABC transporter, periplasmic D-galactose/D-glucose-binding protein [K10540]
* mglA (Vch1786_I0828): galactose/methyl galaxtoside transporter ATP-binding protein [K10542; EC 7.5.2.11]
* mglC (Vch1786_I0830): beta-methylgalactoside transporter inner membrane component [K10541]
* Vch1786_I0860: general L-amino acid transport system ATP-binding protein [K09972; EC 7.4.2.1]
* Vch1786_I0861: general L-amino acid transport system permease protein [K09971]
* Vch1786_I0862: general L-amino acid transport system permease protein [K09970]
* Vch1786_I0863: general L-amino acid transport system substrate-binding protein [K09969]
* Vch1786_I0924: spermidine/putrescine transport system substrate-binding protein [K11069]
* Vch1786_I0925: spermidine/putrescine transport system substrate-binding protein [K11069]
* potC (Vch1786_I0926): spermidine/putrescine ABC transporter membrane protein [K11070]
* potB (Vch1786_I0927): spermidine/putrescine ABC transporter membrane protein [K11071]
* potA (Vch1786_I0928): putrescine/spermidine ABC transporter ATPase protein [K11072; EC 7.6.2.11]
* Vch1786_I1021: tungstate transport system substrate-binding protein [K05772]
* Vch1786_I1022: tungstate transport system permease protein [K05773]
* Vch1786_I1023: tungstate transport system ATP-binding protein [K06857; EC 7.3.2.6]
* ugpB (Vch1786_I1048): glycerol-3-phosphate ABC transporter, periplasmic glycerol-3-phosphate-binding protein [K05813]
* Vch1786_I1049: sn-glycerol 3-phosphate transport system permease protein [K05814]
* ugpE (Vch1786_I1050): glycerol-3-phosphate ABC transporter, permease protein [K05815]
* ugpC (Vch1786_I1051): glycerol-3-phosphate transporter ATP-binding subunit [K05816; EC 7.6.2.10]
* sapA (Vch1786_I1180): peptide ABC transporter, periplasmic peptide-binding protein [K19226]
* sapB (Vch1786_I1181): peptide ABC transporter, permease protein [K19227]
* sapC (Vch1786_I1182): peptide ABC transporter, permease protein [K19228]
* sapD (Vch1786_I1183): peptide ABC transporter, ATP-binding protein [K19229]
* sapF (Vch1786_I1184): peptide ABC transporter, ATP-binding protein [K19230]
* Vch1786_I1353: arginine/ornithine transport system permease protein [K10023]
* Vch1786_I1354: arginine/ornithine transport system permease protein [K10024]
* Vch1786_I1355: arginine/ornithine transport system substrate-binding protein [K10022]
* Vch1786_I1356: arginine/ornithine transport system ATP-binding protein [K10025; EC 7.4.2.1]
* msbA (Vch1786_I1370): lipid transporter ATP-binding/permease protein [K11085; EC 7.5.2.6]
* Vch1786_I1373: lipoprotein-releasing system permease protein [K09808]
* Vch1786_I1374: lipoprotein-releasing system ATP-binding protein [K09810; EC 7.6.2.-]
* Vch1786_I1375: lipoprotein-releasing system permease protein [K09808]
* ccmD (Vch1786_I1547): heme exporter protein D [K02196]
* ccmC (Vch1786_I1548): heme exporter protein C [K02195]
* ccmB (Vch1786_I1549): heme exporter protein B [K02194]
* ccmA (Vch1786_I1550): cytochrome c biogenesis protein CcmA [K02193; EC 7.6.2.5]
* znuA (Vch1786_I1574): zinc ABC transporter, periplasmic zinc-binding protein [K09815]
* znuC (Vch1786_I1575): zinc ABC transporter, ATP-binding protein [K09817; EC 7.2.2.20]
* Vch1786_I1576: zinc transport system permease protein [K09816]
* Vch1786_I1870: vitamin B12 transport system substrate-binding protein [K06858]
* Vch1786_I1995: lipopolysaccharide export system permease protein [K11720]
* Vch1786_I1996: lipopolysaccharide export system permease protein [K07091]
* Vch1786_I2012: phospholipid transport system transporter-binding protein [K07122]
* Vch1786_I2013: phospholipid transport system substrate-binding protein [K07323]
* Vch1786_I2014: phospholipid/cholesterol/gamma-HCH transport system substrate-binding protein [K02067]
* Vch1786_I2015: phospholipid/cholesterol/gamma-HCH transport system permease protein [K02066]
* Vch1786_I2016: phospholipid/cholesterol/gamma-HCH transport system ATP-binding protein [K02065]
* Vch1786_I2024: lipopolysaccharide export system ATP-binding protein [K06861; EC 7.5.2.5]
* Vch1786_I2033: thiamine transport system ATP-binding protein [K02062; EC 7.6.2.15]
* thiP (Vch1786_I2034): thiamine transporter membrane protein [K02063]
* tbpA (Vch1786_I2035): thiamine transporter substrate binding subunit [K02064]
* ftsX (Vch1786_I2260): cell division protein FtsX [K09811]
* ftsE (Vch1786_I2261): cell division ATP-binding protein FtsE [K09812]
* Vch1786_I2402: putative S-methylcysteine transport system substrate-binding protein [K16961]
* Vch1786_I2403: putative S-methylcysteine transport system permease protein [K16962]
* Vch1786_I2404: putative S-methylcysteine transport system ATP-binding protein [K16963]
* Vch1786_I2481: ATP-binding cassette, subfamily B, multidrug efflux pump [K18893]
* Vch1786_I2483: ferric hydroxamate transport system ATP-binding protein [K10829; EC 7.2.2.16]
* Vch1786_I2484: ferric hydroxamate transport system substrate-binding protein [K23227]
* Vch1786_I2485: ferric hydroxamate transport system permease protein [K23228]
* rfbH (Vch1786_I2530): lipopolysaccharide/O-antigen transport protein [K09690]
* rfbI (Vch1786_I2531): lipopolysaccharide/O-antigen transport protein [K09691; EC 7.5.2.14]
* cysP (Vch1786_I2844): thiosulfate ABC transporter, periplasmic thiosulfate-binding protein [K02048]
* Vch1786_I2845: sulfate/thiosulfate transport system permease protein [K02046]
* cysW (Vch1786_I2846): sulfate ABC transporter, permease protein [K02047]
* cysA (Vch1786_I2847): sulfate ABC transporter, ATP-binding protein [K02045; EC 7.3.2.3]
* Vch1786_II0152: sulfate/thiosulfate transport system substrate-binding protein [K23163]
* Vch1786_II0275: microcin C transport system ATP-binding protein [K13896]
* Vch1786_II0276: microcin C transport system permease protein [K13895]
* Vch1786_II0277: microcin C transport system permease protein [K13894]
* Vch1786_II0278: microcin C transport system substrate-binding protein [K13893]
* Vch1786_II0286: iron(III) transport system permease protein [K02011]
* Vch1786_II0287: iron(III) transport system ATP-binding protein [K02010; EC 7.2.2.7]
* Vch1786_II0288: iron(III) transport system substrate-binding protein [K02012]
* Vch1786_II0369: iron(III) transport system substrate-binding protein [K02012]
* Vch1786_II0370: iron(III) transport system permease protein [K02011]
* fbpC (Vch1786_II0371): ferric transporter ATP-binding subunit [K02010; EC 7.2.2.7]
* modC (Vch1786_II0409): molybdate transporter ATP-binding protein [K02017; EC 7.3.2.5]
* modB (Vch1786_II0410): molybdate ABC transporter permease protein [K02018]
* modA (Vch1786_II0411): molybdenum ABC transporter, periplasmic molybdenum-binding protein [K02020]
* artM (Vch1786_II0445): arginine transporter permease subunit ArtM [K09998]
* artQ (Vch1786_II0446): arginine transporter permease subunit ArtQ [K09999]
* artI (Vch1786_II0447): arginine ABC transporter, periplasmic arginine-binding protein [K09997]
* artP (Vch1786_II0448): arginine transporter ATP-binding subunit [K10000; EC 7.4.2.1]
* Vch1786_II0497: phosphate transport system substrate-binding protein [K02040]
* malG (Vch1786_II0628): maltose transporter permease [K10110]
* malF (Vch1786_II0629): maltose transporter membrane protein [K10109]
* malE (Vch1786_II0630): maltose ABC transporter periplasmic protein [K10108]
* Vch1786_II0633: multiple sugar transport system ATP-binding protein [K10111; EC 7.5.2.-]
* Vch1786_II0664: oligopeptide transport system ATP-binding protein [K10823, K15583]
* Vch1786_II0684: ATP-binding cassette, subfamily B, multidrug efflux pump [K18893]
* Vch1786_II0720: raffinose/stachyose/melibiose transport system substrate-binding protein [K10117]
* Vch1786_II0768: ABC transporter transmembrane region [K12541]
* Vch1786_II0795: spermidine/putrescine transport system substrate-binding protein [K11069]
* pstS (Vch1786_II0864): phosphate ABC transporter, periplasmic phosphate-binding protein [K02040]
* Vch1786_II0865: phosphate transport system permease protein [K02037]
* Vch1786_II0866: phosphate transport system permease protein [K02038]
* Vch1786_II0867: phosphate transport system ATP-binding protein [K02036; EC 7.3.2.1]
* rbsD (Vch1786_II0920): D-ribose pyranase [K06726; EC 5.4.99.62]
* rbsA (Vch1786_II0921): D-ribose transporter ATP binding protein [K10441; EC 7.5.2.7]
* rbsC (Vch1786_II0922): ribose ABC transporter permease protein [K10440]
* rbsB (Vch1786_II0923): D-ribose transporter subunit RbsB [K10439]

[Compounds on the reference map, across all species]
Orthophosphate; L-Glutamate; D-Glucose; Heme; Manganese; Glycine; Zinc cation; L-Alanine; L-Lysine; L-Aspartate; Glutathione; Sulfate; L-Arginine; L-Glutamine; L-Serine; Copper; L-Ornithine; L-Phenylalanine; Urea; Nitrite; Sucrose; sn-Glycerol 3-phosphate; D-Fructose; Oligopeptide; Dipeptide; Choline; Glycerol; Biotin; D-Ribose; L-Leucine; Putrescine; L-Histidine; myo-Inositol; N-Acetyl-D-glucosamine; L-Proline; L-Amino acid; D-Mannose; Cobalt ion; D-Xylose; L-Valine; Cellobiose; L-Threonine; Maltose; Adenosine; Lactose; Nitrate; Taurine; Riboflavin; L-Arabinose; HCO3-; Nickel; Inosine; Uridine; Spermidine; Thiosulfate; Deoxyguanosine; D-Galacturonate; Lipopolysaccharide; Thiamine; Xylitol; Guanosine; Mannitol; L-Isoleucine; 5-Aminolevulinate; Pectate; Cytidine; Carnitine; L-Cystine; Raffinose; Erythritol; Deoxyuridine; Deoxyadenosine; Betaine; D-Sorbitol; D-Methionine; Phospholipid; Deoxycytidine; Choline sulfate; Cyclomaltodextrin; alpha,alpha-Trehalose; Orthophosphoric monoester; Hydroxyproline; Inositol 1-phosphate; 4-Trimethylammoniobutanoate; 4-Amino-5-hydroxymethyl-2-methylpyrimidine; Sodium cation; Cyanate; D-Allose; Phthalate; Xylobiose; Bacitracin; Chitobiose; Nopaline; D-Rhamnose; Xanthosine; Lipoprotein; Maltotriose; Maltodextrin; Oleandomycin; Isomaltotriose; Digalacturonate; 2-Aminoethylphosphonate; Galactose oligosaccharide; Methyl beta-D-galactoside; (E)-4-(Trimethylammonio)but-2-enoate; Octopine; Ciprofloxacin; Melibiose; Deoxyinosine; Vitamin B12; Fe(III)hydroxamate; Fe(III)dicitrate; Fe-enterobactin; Molybdate; Norfloxacin; Capsular polysaccharide; Lipo-oligosaccharide; Teichoic acid; Hemine; Sparfloxacin; Moxifloxacin; Polymyxin B; Colistin sulfate; Fe2+; Fe3+; Alkanesulfonate; Coelichelin; AI-2; Mannopine; Nickel(2+); N-Formyl-4-amino-5-aminomethyl-2-methylpyrimidine; alpha-1,5-L-Arabinobiose; alpha-1,5-L-Arabinotriose; alpha-1,5-L-Arabinotetraose; Aldotetraouronic acid; Tungstate; D-Galactofuranose; S-Methyl-L-cysteine; Maltotetraose
